Organism: Rattus norvegicus
Category: Metabolic
Propagated by homology from PW025407

## Reactions among these elements
1. Dihydroxyacetone phosphate + NADH => Glycerol 3-phosphate + NAD; catalyst: Glycerol-3-phosphate dehydrogenase [NAD(+)], cytoplasmic
2. γ-Linolenoyl-CoA + Glycerol 3-phosphate => Coenzyme A + LysoPA(18:3(6Z,9Z,12Z)/0:0); catalyst: Glycerol-3-phosphate acyltransferase (Gpat2)
3. LysoPA(18:3(6Z,9Z,12Z)/0:0) + cis-Vaccenoyl-CoA => Coenzyme A + PA(18:3(6Z,9Z,12Z)/18:1(11Z)); catalyst: 1-Acyl-sn-glycerol-3-phosphate acyltransferase
4. PA(18:3(6Z,9Z,12Z)/18:1(11Z)) + Water => DG(18:3(6Z,9Z,12Z)/18:1(11Z)/0:0) + Phosphate; catalyst: Phosphatidate phosphatase
5. DG(18:3(6Z,9Z,12Z)/18:1(11Z)/0:0) + Clupanodonoyl-CoA => TG(18:3(6Z,9Z,12Z)/18:1(11Z)/22:5(7Z,10Z,13Z,16Z,19Z)) + Coenzyme A; catalyst: Diacylglycerol O-acyltransferase

## Proteins
Glycerol-3-phosphate dehydrogenase [NAD(+)], cytoplasmic (Gpd1, Q5I0F4)

## Metabolites
cis-Vaccenoyl-CoA; Clupanodonoyl-CoA; Coenzyme A; DG(18:3(6Z,9Z,12Z)/18:1(11Z)/0:0); Dihydroxyacetone phosphate; Glycerol 3-phosphate; Hydrogen Ion; LysoPA(18:3(6Z,9Z,12Z)/0:0); NAD; NADH; PA(18:3(6Z,9Z,12Z)/18:1(11Z)); Phosphate; TG(18:3(6Z,9Z,12Z)/18:1(11Z)/22:5(7Z,10Z,13Z,16Z,19Z)); Water; γ-Linolenoyl-CoA

## Description
A triglyceride (TG, triacylglycerol, TAG, or triacylglyceride) is an ester derived from glycerol and three fatty acids. Triglycerides are the main constituents of body fat in humans and other animals, as well as vegetable fat. They are also present in the blood to enable the bidirectional transference of adipose fat and blood glucose from the liver, and are a major component of human skin oils. (Wikipedia) De novo biosynthesis of triglycerides is also known as the phosphatidic acid pathway, and it is mainly associated with the liver and adipose tissue. All membrane-localized enzymes are coloured dark green in the image. First, dihydroxyacetone phosphate (or glycerone phosphate) from glycolysis is used by the cytosolic enzyme glycerol-3-phosphate dehydrogenase [NAD(+)] to synthesize sn-glycerol 3-phosphate. Second, the mitochondrial outer membrane enzyme glycerol-3-phosphate acyltransferase esterifies an acyl-group to the sn-1 position of sn-glycerol 3-phosphate to form 1-acyl-sn-glycerol 3-phosphate (lysophosphatidic acid or LPA). The next three steps are localized to the endoplasmic reticulum membrane. The enzyme 1-acyl-sn-glycerol-3-phosphate acyltransferase converts LPA into phosphatidic acid (1,2-diacyl-sn-glycerol 3-phosphate) by esterifying an acyl-group to the sn-2 position of the glycerol backbone. Next, magnesium-dependent phosphatidate phosphatase catalyzes the conversion of phosphatidic acid into diacylglycerol. Last, the enzyme diacylglycerol O-acyltransferase synthesizes triacylglycerol from diacylglycerol and a fatty acyl-CoA.

Pathway: De Novo Triacylglycerol Biosynthesis TG(18:3(6Z,9Z,12Z)/18:1(11Z)/22:5(7Z,10Z,13Z,16Z,19Z)) (PW174881)